Cysteine and methionine metabolism - Marinobacter sp. RI1
KEGG pathway mrx00270
Organism: Marinobacter sp. RI1 (Prokaryotes > Bacteria > other Gammaproteobacteria > Marinobacter)
The steps and any description are KEGG's general ones. This genome's genes are matched to them by orthology.
Only part of this genome's gene assignments is listed here.
Class: Metabolism > Amino acid metabolism

Cysteine biosynthesis, serine => cysteine (module M00021, complete in this genome):
Step 1: L-Serine <=> O-Acetyl-L-serine. L-Serine + Acetyl-CoA <=> O-Acetyl-L-serine + CoA (R00586, EC 2.3.1.30). Catalysed by serine O-acetyltransferase: cysE (MspRI1_20770).
Step 2: O-Acetyl-L-serine + Hydrogen sulfide => L-Cysteine. O-Acetyl-L-serine + Hydrogen sulfide <=> L-Cysteine + Acetate (R00897, EC 2.5.1.47). Catalysed by cysteine synthase: cysK (MspRI1_07160).

Methionine salvage pathway (module M00034, partly present):
Step 1: L-Methionine => S-Adenosyl-L-methionine. Orthophosphate + Diphosphate + S-Adenosyl-L-methionine <=> ATP + L-Methionine + H2O (R00177, EC 2.5.1.6). Catalysed by S-adenosylmethionine synthetase: metK (MspRI1_13090).
Step 2: S-Adenosyl-L-methionine => S-Adenosylmethioninamine. S-Adenosyl-L-methionine + H+ <=> S-Adenosylmethioninamine + CO2 (R00178, EC 4.1.1.50). Catalysed by S-adenosylmethionine decarboxylase: speD (MspRI1_08570).
Step 3: S-Adenosylmethioninamine => 5'-Methylthioadenosine. S-Adenosylmethioninamine + Putrescine <=> 5'-Methylthioadenosine + Spermidine (R01920, EC 2.5.1.16). Catalysed by spermidine synthase: speE (MspRI1_00820).
Step 4: 5'-Methylthioadenosine => 5-Methylthio-D-ribose. Reaction R01401.
Step 5: 5-Methylthio-D-ribose => S-Methyl-5-thio-D-ribose 1-phosphate. Reaction R04143.
* Alternative to steps 4-5: 5'-Methylthioadenosine => S-Methyl-5-thio-D-ribose 1-phosphate. 5'-Methylthioadenosine + Orthophosphate <=> Adenine + S-Methyl-5-thio-D-ribose 1-phosphate (R01402, EC 2.4.2.28). Catalysed by purine-nucleoside/S-methyl-5'-thioadenosine phosphorylase / adenosine deaminase: pgeF (MspRI1_32860).
Step 6: S-Methyl-5-thio-D-ribose 1-phosphate <=> S-Methyl-5-thio-D-ribulose 1-phosphate (R04420, EC 5.3.1.23). Catalysed by methylthioribose-1-phosphate isomerase: mtnA (MspRI1_18580).
Step 7: S-Methyl-5-thio-D-ribulose 1-phosphate => 2,3-Diketo-5-methylthiopentyl-1-phosphate. S-Methyl-5-thio-D-ribulose 1-phosphate <=> 2,3-Diketo-5-methylthiopentyl-1-phosphate + H2O (R07392, EC 4.2.1.109). Catalysed by methylthioribulose-1-phosphate dehydratase: MspRI1_18870.
Step 8: 2,3-Diketo-5-methylthiopentyl-1-phosphate => 2-Hydroxy-3-keto-5-methylthiopentenyl-1-phosphate. Reaction R07393.
Step 9: 2-Hydroxy-3-keto-5-methylthiopentenyl-1-phosphate => 1,2-Dihydroxy-5-(methylthio)pent-1-en-3-one. Reaction R07394.
* Alternative to steps 8-9: 2,3-Diketo-5-methylthiopentyl-1-phosphate => 1,2-Dihydroxy-5-(methylthio)pent-1-en-3-one. 2,3-Diketo-5-methylthiopentyl-1-phosphate + H2O <=> 1,2-Dihydroxy-5-(methylthio)pent-1-en-3-one + Orthophosphate (R07395, EC 3.1.3.77). Catalysed by enolase-phosphatase E1: mtnC (MspRI1_18890).
Step 10: 1,2-Dihydroxy-5-(methylthio)pent-1-en-3-one => 4-Methylthio-2-oxobutanoic acid. Reaction R07364.
Step 11: 4-Methylthio-2-oxobutanoic acid => L-Methionine. Reaction R07396 or R12507.

Methionine biosynthesis, aspartate => homoserine => methionine (module M00017, partly present):
Step 1: L-Aspartate => 4-Phospho-L-aspartate. ATP + L-Aspartate <=> ADP + 4-Phospho-L-aspartate (R00480, EC 2.7.2.4). Catalysed by aspartate kinase: MspRI1_19460.
Step 2: 4-Phospho-L-aspartate => L-Aspartate 4-semialdehyde. L-Aspartate 4-semialdehyde + Orthophosphate + NADP+ <=> 4-Phospho-L-aspartate + NADPH + H+ (R02291, EC 1.2.1.11). Catalysed by aspartate-semialdehyde dehydrogenase: asd (MspRI1_23680).
Step 3: L-Aspartate 4-semialdehyde <=> L-Homoserine. L-Homoserine + NAD+ <=> L-Aspartate 4-semialdehyde + NADH + H+ (R01773, EC 1.1.1.3). Catalysed by homoserine dehydrogenase: MspRI1_31060. Alternatively: L-Homoserine + NADP+ <=> L-Aspartate 4-semialdehyde + NADPH + H+ (R01775, EC 1.1.1.3). Catalysed by homoserine dehydrogenase: MspRI1_31060.
Step 4: L-Homoserine <=> O-Succinyl-L-homoserine. Succinyl-CoA + L-Homoserine <=> CoA + O-Succinyl-L-homoserine (R01777, EC 2.3.1.46). Catalysed by homoserine O-acetyltransferase/O-succinyltransferase: MspRI1_00710.
Step 5: O-Succinyl-L-homoserine => L-Cystathionine. Reaction R03260.
Step 6: From the product of step 3: L-Homoserine => O-Phospho-L-homoserine. Reaction R01771.
Step 7: O-Phospho-L-homoserine => L-Cystathionine. Reaction R13363.
Step 8: L-Cystathionine => L-Homocysteine. Reaction R01286.
Step 9: L-Homocysteine => L-Methionine. 5-Methyltetrahydrofolate + L-Homocysteine <=> Tetrahydrofolate + L-Methionine (R00946, EC 2.1.1.13). Catalysed by 5-methyltetrahydrofolate--homocysteine methyltransferase: metH (MspRI1_23320). Alternatively: 5-Methyltetrahydropteroyltri-L-glutamate + L-Homocysteine <=> Tetrahydropteroyltri-L-glutamate + L-Methionine (R04405, EC 2.1.1.14). Catalysed by 5-methyltetrahydropteroyltriglutamate--homocysteine methyltransferase: metE (MspRI1_33520).

Further reactions:
* L-Cystathionine <=> L-Cysteine. L-Cystathionine + H2O <=> L-Cysteine + Ammonia + 2-Oxobutanoate (R01001, EC 4.4.1.1). Catalysed by cystathionine gamma-lyase: megL (MspRI1_26770).
* S-Adenosyl-L-homocysteine => L-Homocysteine. S-Adenosyl-L-homocysteine + H2O <=> Adenosine + L-Homocysteine (R00192, EC 3.13.2.1). Catalysed by adenosylhomocysteinase: ahcY (MspRI1_13080).
* L-Homoserine => O-Acetyl-L-homoserine. Acetyl-CoA + L-Homoserine <=> CoA + O-Acetyl-L-homoserine (R01776, EC 2.3.1.31). Catalysed by homoserine O-acetyltransferase/O-succinyltransferase: MspRI1_00710.
* 2-Oxobutanoate <=> (S)-2-Aminobutanoate. (S)-2-Aminobutanoate + 2-Oxoglutarate <=> 2-Oxobutanoate + L-Glutamate (R10991, EC 2.6.1.42). Catalysed by branched-chain amino acid aminotransferase: ilvE (MspRI1_33870).
* (S)-2-Aminobutanoate => gamma-L-Glutamyl-L-2-aminobutyrate. ATP + L-Glutamate + (S)-2-Aminobutanoate <=> ADP + Orthophosphate + gamma-L-Glutamyl-L-2-aminobutyrate (R10993, EC 6.3.2.2). Catalysed by glutamate---cysteine ligase: gshA (MspRI1_01400).
* L-Cysteine <=> Pyruvate. L-Cysteine + H2O <=> Hydrogen sulfide + Pyruvate + Ammonia (R00782, EC 4.4.1.1). Catalysed by cystathionine gamma-lyase: megL.
* L-Cystine => Thiocysteine. L-Cystine + H2O <=> Pyruvate + Ammonia + Thiocysteine (R02408, EC 4.4.1.1). Catalysed by cystathionine gamma-lyase: megL.
* O-Phospho-L-serine <=> 3-Phosphonooxypyruvate. O-Phospho-L-serine + 2-Oxoglutarate <=> 3-Phosphonooxypyruvate + L-Glutamate (R04173, EC 2.6.1.52). Catalysed by phosphoserine aminotransferase: serC (MspRI1_19860).
* 3-Phosphonooxypyruvate <=> 3-Phospho-D-glycerate. 3-Phospho-D-glycerate + NAD+ <=> 3-Phosphonooxypyruvate + NADH + H+ (R01513, EC 1.1.1.95). Catalysed by D-3-phosphoglycerate dehydrogenase / 2-oxoglutarate reductase: serA (MspRI1_15260).
* O-Phospho-L-serine => L-Cysteine. O-Phospho-L-serine + Hydrogen sulfide <=> L-Cysteine + Orthophosphate (R07274, EC 2.5.1.47). Catalysed by cysteine synthase: cysK.
* O-Acetyl-L-serine => S-Sulfo-L-cysteine. O-Acetyl-L-serine + Thiosulfate <=> S-Sulfo-L-cysteine + Acetate (R03132, EC 2.5.1.144). Catalysed by S-sulfo-L-cysteine synthase (O-acetyl-L-serine-dependent): cysM (MspRI1_30740).

Modules complete in this genome:
* Cysteine biosynthesis, serine => cysteine (M00021)
